. (ModelSEED/MicrobiomeNotebooks): Pyrimidine metabolism
Organism: an organism or community that the file does not name
59 reactions and 32 genes.
The model file names no subsystems; reactions are grouped by the subsystem or pathway that their identifiers have in BiGG, VMH, KEGG or MetaCyc, so a group may be only a fragment of its pathway.

reaction | equation | compartment | EC | gene rule | PMID
rxn00364_c0: ATP:CMP phosphotransferase | ATP + CMP + H+ <=> ADP + CDP | cytosol | 2.7.4.14, 2.7.4.25 | HPMDBE_03585 or HPMDBE_21345 | -
rxn00409_c0: ATP:CDP phosphotransferase | ATP + CDP <=> ADP + CTP | cytosol | 2.7.4.6 | HPMDBE_09375 | -
rxn05235_c0: 2'-Deoxyuridine 5'-triphosphate:oxydized-thioredoxin 2'-oxidoreductase | CTP + trdrd => H2O + dCTP + trdox | cytosol | 1.17.4.2 | HPMDBE_19380 | -
rxn01673_c0: ATP:dCDP phosphotransferase | ATP + dCDP <=> ADP + dCTP | cytosol | 2.7.4.6 | HPMDBE_09375 | -
rxn01705_c0: dCTP:cytidine 5'-phosphotransferase | dCTP + Cytidine <=> CMP + H+ + dCDP | cytosol | 2.7.1.48 | HPMDBE_05045 or HPMDBE_18290 | -
rxn01219_c0: ATP:dCMP phosphotransferase | ATP + H+ + dCMP <=> ADP + dCDP | cytosol | 2.7.4.14, 2.7.4.25 | HPMDBE_03585 or HPMDBE_21345 | -
rxn01674_c0: dCTP:uridine 5'-phosphotransferase | Uridine + dCTP <=> H+ + UMP + dCDP | cytosol | 2.7.1.48 | HPMDBE_05045 or HPMDBE_18290 | -
rxn01129_c0: dATP:uridine 5'-phosphotransferase | dATP + Uridine <=> H+ + UMP + dADP | cytosol | 2.7.1.48 | HPMDBE_05045 or HPMDBE_18290 | -
rxn00708_c0: Uridine 5'-monophosphate phosphohydrolase | H2O + UMP => Phosphate + Uridine | cytosol | 3.1.3.5 | HPMDBE_08270 or HPMDBE_10435 or HPMDBE_15675 | -
rxn01516_c0: dTTP:uridine 5'-phosphotransferase | Uridine + TTP => H+ + UMP + dTDP | cytosol | 2.7.1.48 | HPMDBE_05045 or HPMDBE_18290 | -
rxn01370_c0: dGTP:uridine 5'-phosphotransferase | dGTP + Uridine <=> H+ + UMP + dGDP | cytosol | 2.7.1.48 | HPMDBE_05045 or HPMDBE_18290 | -
rxn00119_c0: ATP:UMP phosphotransferase | ATP + H+ + UMP <=> ADP + UDP | cytosol | 2.7.4.14, 2.7.4.22, 2.7.4.4 | HPMDBE_19195 | -
rxn01679_c0: dUTP:uridine 5'-phosphotransferase | Uridine + dUTP <=> H+ + UMP + dUDP | cytosol | 2.7.1.48 | HPMDBE_05045 or HPMDBE_18290 | -
rxn00715_c0: ITP:uridine 5'-phosphotransferase | ITP + Uridine <=> H+ + IDP + UMP | cytosol | 2.7.1.48 | HPMDBE_05045 | -
rxn00707_c0: ITP:cytidine 5'-phosphotransferase | ITP + Cytidine <=> CMP + H+ + IDP | cytosol | 2.7.1.48 | HPMDBE_05045 | -
rxn01706_c0: dUTP:cytidine 5'-phosphotransferase | dUTP + Cytidine <=> CMP + H+ + dUDP | cytosol | 2.7.1.48 | HPMDBE_05045 or HPMDBE_18290 | -
rxn01678_c0: ATP:dUDP phosphotransferase | ATP + dUDP <=> ADP + dUTP | cytosol | 2.7.4.6 | HPMDBE_09375 | -
rxn01519_c0: dUTP nucleotidohydrolase | H2O + dUTP => PPi + 2 H+ + dUMP | cytosol | 3.6.1.19, 3.6.1.23 | HPMDBE_18375 | -
rxn01521_c0: 2'-Deoxyuridine 5'-monophosphate phosphohydrolase | H2O + dUMP => Phosphate + Deoxyuridine | cytosol | 3.1.3.5 | HPMDBE_08270 or HPMDBE_10435 or HPMDBE_15675 | -
rxn01518_c0: ATP:deoxyuridine 5'-phosphotransferase | ATP + Deoxyuridine => ADP + H+ + dUMP | cytosol | 2.7.1.21 | HPMDBE_04500 | -
rxn01520_c0: 5,10-Methylenetetrahydrofolate:dUMP C-methyltransferase | 5-10-Methylenetetrahydrofolate + dUMP => dTMP + Dihydrofolate | cytosol | 2.1.1.45 | HPMDBE_21395 | -
rxn01145_c0: Thymidylate 5'-phosphohydrolase | H2O + dTMP => Phosphate + Thymidine | cytosol | 3.1.3.35, 3.1.3.5 | HPMDBE_08270 or HPMDBE_10435 or HPMDBE_15675 | -
rxn01143_c0: ATP:thymidine 5'-phosphotransferase | ATP + Thymidine => ADP + H+ + dTMP | cytosol | 2.7.1.21 | HPMDBE_04500 | -
rxn01513_c0: ATP:dTMP phosphotransferase | ATP + H+ + dTMP => ADP + dTDP | cytosol | 2.7.4.12, 2.7.4.13, 2.7.4.9 | - | -
rxn01512_c0: ATP:dTDP phosphotransferase | ATP + dTDP <=> ADP + TTP | cytosol | 2.7.4.6 | HPMDBE_09375 | -
rxn01515_c0: dTTP:cytidine 5'-phosphotransferase | TTP + Cytidine => CMP + H+ + dTDP | cytosol | 2.7.1.48 | HPMDBE_05045 or HPMDBE_18290 | -
rxn01799_c0: deoxyuridine:orthophosphate 2-deoxy-D-ribosyltransferase | Phosphate + Deoxyuridine <=> Uracil + deoxyribose-1-phosphate | cytosol | 2.4.2.1, 2.4.2.23, 2.4.2.3 | HPMDBE_06250 or HPMDBE_12310 | -
rxn00719_c0: 5,6-Dihydrouracil:NAD+ oxidoreductase | NAD + Hydrouracil <=> NADH + H+ + Uracil | cytosol | 1.3.1.1 | HPMDBE_06985 | -
rxn00711_c0: UMP:diphosphate phospho-alpha-D-ribosyltransferase | Uracil + PRPP => PPi + H+ + UMP | cytosol | 2.4.2.9 | HPMDBE_06885 | -
rxn01510_c0: dGTP:cytidine 5'-phosphotransferase | dGTP + Cytidine <=> CMP + H+ + dGDP | cytosol | 2.7.1.48 | HPMDBE_05045 or HPMDBE_18290 | -
rxn00712_c0: UTP:uridine 5'-phosphotransferase | UTP + Uridine => UDP + H+ + UMP | cytosol | 2.7.1.48 | HPMDBE_05045 or HPMDBE_18290 | -
rxn00713_c0: GTP:uridine 5'-phosphotransferase | GTP + Uridine => GDP + H+ + UMP | cytosol | 2.7.1.48 | HPMDBE_05045 | -
rxn00709_c0: ATP:uridine 5'-phosphotransferase | ATP + Uridine => ADP + H+ + UMP | cytosol | 2.7.1.48 | HPMDBE_05045 | -
rxn01128_c0: dATP:cytidine 5'-phosphotransferase | dATP + Cytidine <=> CMP + H+ + dADP | cytosol | 2.7.1.48 | HPMDBE_05045 or HPMDBE_18290 | -
rxn05289_c0: NADPH:oxidized-thioredoxin oxidoreductase | NADPH + H+ + trdox <=> NADP + trdrd | cytosol | 1.6.4.5, 1.8.1.9 | HPMDBE_10260 | -
rxn05236_c0: 2'-Deoxyuridine 5'-triphosphate:oxydized-thioredoxin 2'-oxidoreductase | UTP + trdrd => H2O + dUTP + trdox | cytosol | 1.17.4.2 | HPMDBE_19380 | -
rxn00367_c0: CTP diphosphohydrolase (diphosphate-forming) | H2O + CTP => PPi + CMP + 2 H+ | cytosol | 3.6.1.-, 3.6.1.65, 3.6.1.8 | HPMDBE_21620 | -
rxn00107_c0: ATP:2'-deoxy-5-hydroxymethylcytidine-5'-diphosphate phosphotransferase | ATP + 2'-Deoxy-5-hydroxymethylcytidine-5'-diphosphate => ADP + 2'-Deoxy-5-hydroxymethylcytidine-5'-triphosphate | cytosol | 2.7.4.6 | HPMDBE_09375 | -
rxn01218_c0: 2'-Deoxycytidine 5'-monophosphate phosphohydrolase | H2O + dCMP => Phosphate + Deoxycytidine | cytosol | 3.1.3.-, 3.1.3.5 | HPMDBE_08270 or HPMDBE_10435 or HPMDBE_15675 | -
rxn01800_c0: Deoxycytidine aminohydrolase | H2O + H+ + Deoxycytidine => NH3 + Deoxyuridine | cytosol | 3.5.4.14, 3.5.4.5 | HPMDBE_12215 | -
rxn01217_c0: dCMP aminohydrolase | H2O + H+ + dCMP => NH3 + dUMP | cytosol | 3.5.4.12 | HPMDBE_01070 | -
rxn01465_c0: (S)-Dihydroorotate amidohydrolase | H2O + S-Dihydroorotate <=> H+ + N-Carbamoyl-L-aspartate | cytosol | 3.5.2.3 | HPMDBE_07530 | -
rxn02762_c0: 2',3'-Cyclic CMP 3'-nucleotidohydrolase | H2O + 2',3'-Cyclic CMP => H+ + 3'-CMP | cytosol | 3.1.4.16 | HPMDBE_08270 or HPMDBE_10435 | -
rxn00363_c0: Cytidine-5'-monophosphate phosphohydrolase | H2O + CMP => Phosphate + Cytidine | cytosol | 3.1.3.5, 3.1.3.91 | HPMDBE_08270 or HPMDBE_10435 or HPMDBE_15675 | -
rxn00369_c0: GTP:cytidine 5'-phosphotransferase | GTP + Cytidine => GDP + CMP + H+ | cytosol | 2.7.1.-, 2.7.1.48 | HPMDBE_05045 | -
rxn00365_c0: ATP:cytidine 5'-phosphotransferase | ATP + Cytidine => ADP + CMP + H+ | cytosol | 2.7.1.-, 2.7.1.213, 2.7.1.48 | HPMDBE_05045 | -
rxn00368_c0: UTP:cytidine 5'-phosphotransferase | UTP + Cytidine => UDP + CMP + H+ | cytosol | 2.7.1.48 | HPMDBE_05045 | -
rxn01368_c0: Cytidine aminohydrolase | H2O + H+ + Cytidine => NH3 + Uridine | cytosol | 3.5.4.5 | HPMDBE_12215 | -
rxn02522_c0: 2',3'-Cyclic UMP 3'-nucleotidohydrolase | H2O + 2',3'-Cyclic UMP => H+ + 3'-UMP | cytosol | 3.1.4.16 | HPMDBE_08270 or HPMDBE_10435 | -
rxn00414_c0: hydrogen-carbonate:L-glutamine amido-ligase (ADP-forming, carbamate-phosphorylating) | H2O + 2 ATP + L-Glutamine + H2CO3 => 2 ADP + Phosphate + L-Glutamate + 2 H+ + Carbamoylphosphate | cytosol | 6.3.5.5 | (HPMDBE_03855 or HPMDBE_19495) and HPMDBE_03850 | -
rxn01018_c0: Carbamoyl-phosphate:L-aspartate carbamoyltransferase | L-Aspartate + Carbamoylphosphate => Phosphate + H+ + N-Carbamoyl-L-aspartate | cytosol | 2.1.3.2 | HPMDBE_05180 or HPMDBE_05175 | -
rxn01361_c0: (S)-dihydroorotate:NAD+ oxidoreductase | NAD + S-Dihydroorotate <=> NADH + H+ + Orotate | cytosol | 1.3.1.14, 1.3.3.2 | HPMDBE_06390 or HPMDBE_06385 | -
rxn01362_c0: Orotidine-5'-phosphate:diphosphate phospho-alpha-D-ribosyl-transferase | PRPP + Orotate => PPi + H+ + Orotidylic acid | cytosol | 2.4.2.10 | HPMDBE_21015 | -
rxn00710_c0: orotidine-5'-phosphate carboxy-lyase (UMP-forming) | H+ + Orotidylic acid => CO2 + UMP | cytosol | 4.1.1.23 | HPMDBE_12240 | -
rxn01027_c0: 5,6-Dihydrothymine:NAD+ oxidoreductase | NAD + Dihydrothymine <=> NADH + H+ + Thymine | cytosol | 1.3.1.1 | HPMDBE_06985 | -
rxn00117_c0: ATP:UDP phosphotransferase | ATP + UDP <=> ADP + UTP | cytosol | 2.7.4.6 | HPMDBE_09375 | -
rxn00463_c0: Uridine triphosphate pyrophosphohydrolase | H2O + UTP => PPi + 2 H+ + UMP | cytosol | 3.6.1.19, 3.6.1.8 | HPMDBE_21620 | -
rxn00412_c0: UTP:L-glutamine amido-ligase (ADP-forming) | H2O + ATP + L-Glutamine + UTP => ADP + Phosphate + L-Glutamate + CTP + 2 H+ | cytosol | 6.3.4.2 | HPMDBE_09625 | -
rxn00410_c0: UTP:ammonia ligase(ADP-forming) | ATP + NH3 + UTP => ADP + Phosphate + CTP + 2 H+ | cytosol | 6.3.4.2 | HPMDBE_09625 | -

Genes: HPMDBE_03585, HPMDBE_21345, HPMDBE_09375, HPMDBE_05045, HPMDBE_18290, HPMDBE_08270, HPMDBE_10435, HPMDBE_15675, HPMDBE_19380, HPMDBE_12240, HPMDBE_01070, HPMDBE_21015, HPMDBE_07530, HPMDBE_21620, HPMDBE_04500, HPMDBE_06985, HPMDBE_06885, HPMDBE_09625, HPMDBE_05180, HPMDBE_05175, HPMDBE_03855, HPMDBE_19495, HPMDBE_03850, HPMDBE_06390, HPMDBE_06385, HPMDBE_12215, HPMDBE_19195, HPMDBE_06250, HPMDBE_12310, HPMDBE_18375, HPMDBE_10260, HPMDBE_21395